One subsystem of KBase model GCF_001187595.1, a genome-scale metabolic model of Anoxybacillus gonensis: 3 reactions and 3 genes.
The model file names no subsystems; reactions are grouped by the subsystem or pathway that their identifiers have in BiGG, VMH, KEGG or MetaCyc, so a group may be only a fragment of its pathway.

1. ATP:D-fructose-6-phosphate 1-phosphotransferase, EC 2.7.1.11
   ATP + D-fructose-6-phosphate <-> ADP + H+ + D-fructose-1,6-bisphosphate  (cytosol)
   Genes: AFK25_RS11620
   KEGG R00756

2. D-Fructose-1,6-bisphosphate 1-phosphohydrolase, EC 3.1.3.11
   H2O + D-fructose-1,6-bisphosphate -> Phosphate + D-fructose-6-phosphate  (cytosol)
   Genes: AFK25_RS13930
   KEGG R00762

3. D-fructose-1,6-bisphosphate D-glyceraldehyde-3-phosphate-lyase (glycerone-phosphate-forming), EC 4.1.2.13
   D-fructose-1,6-bisphosphate <-> Glycerone-phosphate + Glyceraldehyde3-phosphate  (cytosol)
   Genes: AFK25_RS13945
   KEGG R01068

Genes: AFK25_RS11620, AFK25_RS13930, AFK25_RS13945

Subsystem: Methane metabolism